EMBL GEMs Mycoplasma conjunctivae HRC 581T: Transport, Outer Membrane Porin
Organism: Mycoplasma conjunctivae HRC 581T
30 reactions.
The model file names no subsystems; reactions are grouped by the subsystem or pathway that their identifiers have in BiGG, VMH, KEGG or MetaCyc, so a group may be only a fragment of its pathway.

1. N-acetyl-D-galactosamine 1-phosphate transport via diffusion (extracellular to periplasm) (ACGAL1Ptex)
   N-Acetyl-D-galactosamine 1-phosphate [extracellular space] <-> N-Acetyl-D-galactosamine 1-phosphate [periplasm]

2. AMP transport via diffusion (extracellular to periplasm) (AMPtex)
   AMP [extracellular space] <-> AMP [periplasm]

3. L-ascorbate transport via diffusion (extracellular to periplasm) (ASCBtex)
   L-Ascorbate [extracellular space] <-> L-Ascorbate [periplasm]

4. CMP transport via diffusion (extracellular to periplasm) (CMPtex)
   CMP [extracellular space] <-> CMP [periplasm]

5. Cytidine transport via diffusion (extracellular to periplasm) (CYTDtex)
   Cytidine [extracellular space] <-> Cytidine [periplasm]

6. DAMP transport via diffusion (extracellular to periplasm) (DAMPtex)
   DAMP [extracellular space] <-> DAMP [periplasm]

7. DIMP transport via diffusion (extracellular to periplasm) (DIMPtex)
   DIMP [extracellular space] <-> DIMP [periplasm]

8. DTMP transport via diffusion (extracellular to periplasm) (DTMPtex)
   DTMP [extracellular space] <-> DTMP [periplasm]

9. DUMP transport via diffusion (extracellular to periplasm) (DUMPtex)
   DUMP [extracellular space] <-> DUMP [periplasm]

10. Iron (II) transport via diffusion (extracellular to periplasm) (FE2tex)
   Fe2+ [extracellular space] <-> Fe2+ [periplasm]

11. D-galactose 1-phosphate transport via diffusion (extracellular to periplasm) (GAL1Ptex)
   Alpha-D-Galactose 1-phosphate [extracellular space] <-> Alpha-D-Galactose 1-phosphate [periplasm]

12. D-glucuronate 1-phosphate transport via diffusion (extracellular to periplasm) (GLCUR1Ptex)
   D-Glucuronate 1-phosphate [extracellular space] <-> D-Glucuronate 1-phosphate [periplasm]

13. GMP transport via diffusion (extracellular to periplasm) (GMPtex)
   GMP [extracellular space] <-> GMP [periplasm]

14. Guanosine transport via diffusion (extracellular to periplasm) (GSNtex)
   Guanosine [extracellular space] <-> Guanosine [periplasm]

15. H2O transport via diffusion (extracellular to periplasm) (H2Otex)
   H2O [extracellular space] <-> H2O [periplasm]
   Genes: none (spontaneous)

16. Hydrogen transport via diffusion (extracellular to periplasm) (H2tex)
   H2 [extracellular space] <-> H2 [periplasm]

17. Magnesium (Mg+2) transport via diffusion (extracellular to periplasm) (MG2tex)
   Magnesium [extracellular space] <-> Magnesium [periplasm]

18. Sodium transport via diffusion (extracellular to periplasm) (NAtex)
   Sodium [extracellular space] <-> Sodium [periplasm]

19. Ammonia transport via diffusion (extracellular to periplasm) (NH4tex)
   Ammonium [extracellular space] <-> Ammonium [periplasm]
   Genes: none (spontaneous)

20. L-Prolinylglycine transport via diffusion (extracellular to periplasm) (PROGLYtex)
   L-Prolinylglycine [extracellular space] <-> L-Prolinylglycine [periplasm]

21. Quinate transport via diffusion (extracellular to periplasm) (QUIN2tex)
   Quinate [extracellular space] <-> Quinate [periplasm]

22. Ribose transport via diffusion (extracellular to periplasm) (RIBtex)
   D-Ribose [extracellular space] <-> D-Ribose [periplasm]

23. Thymidine transport via diffusion (extracellular to periplasm) (THMDtex)
   Thymidine [extracellular space] <-> Thymidine [periplasm]

24. UDP-N-acetyl-D-galactosamine transport via diffusion (extracellular to periplasm) (UDPACGALtex)
   UDP-N-acetyl-D-galactosamine [extracellular space] <-> UDP-N-acetyl-D-galactosamine [periplasm]

25. UDPgalactose transport via diffusion (extracellular to periplasm) (UDPGALtex)
   UDPgalactose [extracellular space] <-> UDPgalactose [periplasm]

26. UDP-D-glucuronate transport via diffusion (extracellular to periplasm) (UDPGLCURtex)
   UDP-D-glucuronate [extracellular space] <-> UDP-D-glucuronate [periplasm]

27. UMP transport via diffusion (extracellular to periplasm) (UMPtex)
   UMP [extracellular space] <-> UMP [periplasm]

28. XMP transport via diffusion (extracellular to periplasm) (XMPtex)
   Xanthosine 5'-phosphate [extracellular space] <-> Xanthosine 5'-phosphate [periplasm]

29. Xanthosine transport via diffusion (extracellular to periplasm) (XTSNtex)
   Xanthosine [extracellular space] <-> Xanthosine [periplasm]

30. Zinc (Zn+2) transport via diffusion (extracellular to periplasm) (Zn2tex)
   Zinc [extracellular space] <-> Zinc [periplasm]